# Cardiolipin Biosynthesis CL(a-13:0/i-18:0/i-22:0/i-21:0)[rac] (SMP0522806)

Organism: Mus musculus
Category: Metabolite Pathway / Metabolic

## Summary
Cardiolipin (CL) is an important component of the inner mitochondrial membrane where it constitutes about 20% of the total lipid composition. It is essential for the optimal function of numerous enzymes that are involved in mitochondrial energy metabolism (Wikipedia). Cardiolipin biosynthesis occurs mainly in the mitochondria, but there also exists an alternative synthesis route for CDP-diacylglycerol that takes place in the endoplasmic reticulum. This second route may supplement this pathway. All membrane-localized enzymes are coloured dark green in the image. First, dihydroxyacetone phosphate (or glycerone phosphate) from glycolysis is used by the cytosolic enzyme glycerol-3-phosphate dehydrogenase [NAD(+)] to synthesize sn-glycerol 3-phosphate. Second, the mitochondrial outer membrane enzyme glycerol-3-phosphate acyltransferase esterifies an acyl-group to the sn-1 position of sn-glycerol 3-phosphate to form 1-acyl-sn-glycerol 3-phosphate (lysophosphatidic acid or LPA). Third, the enzyme 1-acyl-sn-glycerol-3-phosphate acyltransferase converts LPA into phosphatidic acid (PA or 1,2-diacyl-sn-glycerol 3-phosphate) by esterifying an acyl-group to the sn-2 position of the glycerol backbone. PA is then transferred to the inner mitochondrial membrane to continue cardiolipin synthesis. Fourth, magnesium-dependent phosphatidate cytidylyltransferase catalyzes the conversion of PA into CDP-diacylglycerol. Fifth, CDP-diacylglycerol--glycerol-3-phosphate 3-phosphatidyltransferase synthesizes phosphatidylglycerophosphate (PGP). Sixth, phosphatidylglycerophosphatase and protein-tyrosine phosphatase dephosphorylates PGP to form phosphatidylglycerol (PG). Last, cardiolipin synthase catalyzes the synthesis of cardiolipin by transferring a phosphatidyl group from a second CDP-diacylglycerol to PG. It requires a divalent metal cation cofactor.

## References
PMID 3027100, PMID 3755721, PMID 3015943, PMID 1721057, PMID 16682971, PMID 16141072